Arginine and proline metabolism in Lactobacillus sakei subsp. sakei 23K
Subsystem of AGORA 1.03 Lactobacillus sakei subsp. sakei 23K, a genome-scale metabolic model of Lactobacillus sakei subsp. sakei 23K. It holds 9 reactions and 9 genes.

1. 5-deoxyadenosine nuclosidase (5DOAN)
   5-Deoxyadenosine + Water => 5-deoxyribose + Adenine  (cytosol)

2. Adenosylmethionine decarboxylase (ADMDCr)
   S-Adenosyl-L-methionine + proton <=> S-Adenosylmethioninamine + carbon dioxide  (cytosol)

3. Agmantine deiminase (AGMD)
   agmatinium(2+) + Water => N-Carbamoylputrescine + Ammonium  (cytosol)
   Genes: 314315.21.peg.71 or 314315.21.peg.69

4. Arginine deiminase (ARGDA)
   L-argininium(1+) + Water => L-citrulline + Ammonium  (cytosol)
   Genes: 314315.21.peg.364

5. Carbamate kinase (CBMK)
   ATP + carbon dioxide + Ammonium => ADP + Carbamoyl phosphate + 2 proton  (cytosol)
   Genes: 314315.21.peg.366 or 314315.21.peg.70

6. L-Erythro-4-Hydroxyglutamate:2-Oxoglutarate Aminotransferase (EHGLAT), EC 2.6.1.23
   2-Oxoglutarate + erythro-4-hydroxy-L-glutamate(1-) => 4-hydroxy-2-oxoglutarate(2-) + L-glutamate(1-)  (cytosol)
   Genes: 314315.21.peg.1322 or 314315.21.peg.367

7. methylthioadenosine nucleosidase (MTAN), EC 3.2.2.16, 3.2.2.9
   5-Methylthioadenosine + Water => 5-Methylthio-D-ribose + Adenine  (cytosol)
   Genes: 314315.21.peg.757 and 314315.21.peg.757

8. L-ProlineNADP+ 5-oxidoreductase (P5CRyr)
   Nicotinamide adenine dinucleotide phosphate + L-proline <=> 1-Pyrroline-5-carboxylate + 2 proton + Nicotinamide adenine dinucleotide phosphate - reduced  (cytosol)
   Genes: 314315.21.peg.1562

9. L-ProlineNAD+ 5-Oxidoreductase (PRO1x), EC 1.5.1.2, 1.5.99.8
   Nicotinamide adenine dinucleotide + L-proline => 1-Pyrroline-5-carboxylate + 2 proton + Nicotinamide adenine dinucleotide - reduced  (cytosol)
   Genes: 314315.21.peg.1562